A KEGG organism pathway
Organism: Idiomarina sp. PL1-037 (Prokaryotes > Bacteria > other Gammaproteobacteria > Idiomarina)
The steps and any description are KEGG's general ones. This genome's genes are matched to them by orthology.

Reactions:
- Malonyl-CoA + Acyl-carrier protein => Malonyl-[acyl-carrier protein]. Malonyl-CoA + Acyl-carrier protein <=> CoA + Malonyl-[acyl-carrier protein] (R01626, EC 2.3.1.39). Catalysed by [acyl-carrier-protein] S-malonyltransferase: fabD (U0358_07175).
- Apo-[acyl-carrier protein] => Acyl-carrier protein. CoA + Apo-[acyl-carrier protein] <=> Adenosine 3',5'-bisphosphate + Acyl-carrier protein (R01625, EC 2.7.8.7). Catalysed by holo-[acyl-carrier protein] synthase: acpS (U0358_05900).

Other genes on the map:
- acpP (U0358_07165): (GenBank) acyl carrier protein [K02078]

Name of this pathway: Mycolic acid biosynthesis - Idiomarina sp. PL1-037
KEGG pathway idp00074
Class: Metabolism > Lipid metabolism
